(+DemandPHBrxns)_Model (EnuhBlaise/Halomonas-elongata-Genome-Scale-Model): Transport, Outer Membrane
Organism: an organism or community that the file does not name
45 reactions and 19 genes.
The model file names no subsystems; reactions are grouped by the subsystem or pathway that their identifiers have in BiGG, VMH, KEGG or MetaCyc, so a group may be only a fragment of its pathway.

1. 1,4-alpha-D-glucan transport via diffusion (extracellular to periplasm) irreversible (14GLUCANtexi), EC 2.4.1.161
   1,4-alpha-D-glucan [extracellular space] → 1,4-alpha-D-glucan [periplasm]
   Genes: fig_6666666_879901_peg_2645 or fig_6666666_879901_peg_857

2. 3,4DHBZt2 (3_4DHBZt2)
   3,4-Dihydroxybenzoate [extracellular space] ⇌ 3,4-Dihydroxybenzoate [periplasm]

3. DHCINM transport via diffusion  extracellular to periplasm (34DHCINMtex)
   3,4-Dihydroxy-trans-cinnamate [extracellular space] ⇌ 3,4-Dihydroxy-trans-cinnamate [periplasm]

4. 3-methylbutanoic acid transport via diffusion (extracellular to periplasm) (3MBtex)
   3-Methylbutanoic acid [extracellular space] ⇌ 3-Methylbutanoic acid [periplasm]
   Genes: fig_6666666_879901_peg_308

5. 4-Hydroxybenzoate transport (extracellular) (4HBZtex)
   4-Hydroxybenzoate [extracellular space] ⇌ 4-Hydroxybenzoate [periplasm]
   Genes: fig_6666666_879901_peg_308

6. Arsenate transporter (extracellular to periplasm) (ASO4tex)
   Arsenate [extracellular space] ⇌ Arsenate [periplasm]
   Genes: fig_6666666_879901_peg_308

7. Butanol transport via diffusion (extracellular to periplasm) (BTOHtex)
   Butanol [extracellular space] ⇌ Butanol [periplasm]
   Genes: fig_6666666_879901_peg_308

8. Benzoate transport via diffusion (extracellular to periplasm) (BZtex)
   Benzoate [extracellular space] ⇌ Benzoate [periplasm]
   Genes: fig_6666666_879901_peg_308

9. CHOLS LPAREN ex RPAREN (CHOLS_ex)
   Choline sulfate [extracellular space] ⇌ Choline sulfate [periplasm]
   Genes: fig_6666666_879901_peg_2445

10. Chloramphenicol transport via TolC system (CMtpp)
   Chloramphenicol [periplasm] + H+ [periplasm] → H+ [cytosol] + Chloramphenicol [extracellular space]
   Genes: (fig_6666666_879901_peg_3439 and fig_6666666_879901_peg_3440) or (fig_6666666_879901_peg_3439 and fig_6666666_879901_peg_3441) or (fig_6666666_879901_peg_3439 and fig_6666666_879901_peg_3440 and fig_6666666_879901_peg_3441)

11. Cromate transport via diffusion (extracellular to periplasm) (CRO4tex)
   Chromate [extracellular space] ⇌ Chromate [periplasm]
   Genes: fig_6666666_879901_peg_308

12. Fatty acid (dodecanoate) transport via facilitated irreversible diffusion (extracellular to periplasm) (DDCAtexi)
   Dodecanoate (n-C12:0) [extracellular space] → Dodecanoate (n-C12:0) [periplasm]
   Genes: fig_6666666_879901_peg_2263

13. Doxorubicin transport via TolC system (DOXRBCNtpp)
   Doxorubicin [periplasm] + H+ [periplasm] → H+ [cytosol] + Doxorubicin [extracellular space]
   Genes: (fig_6666666_879901_peg_3439 and fig_6666666_879901_peg_3440) or (fig_6666666_879901_peg_3439 and fig_6666666_879901_peg_3441) or (fig_6666666_879901_peg_3439 and fig_6666666_879901_peg_3440 and fig_6666666_879901_peg_3441)

14. Ferric-dicitrate transport via ton system (extracellular) (FE3DCITtonex)
   Fe(III)dicitrate [extracellular space] + H+ [periplasm] → H+ [cytosol] + Fe(III)dicitrate [periplasm]
   Genes: (fig_6666666_879901_peg_174 and fig_6666666_879901_peg_2421) or (fig_6666666_879901_peg_173 and fig_6666666_879901_peg_174 and fig_6666666_879901_peg_3763)

15. Ferric 2,3-dihydroxybenzoylserine transport via ton system (extracellular) (FE3DHBZStonex)
   Ferric 2,3-dihydroxybenzoylserine [extracellular space] + H+ [periplasm] → H+ [cytosol] + Ferric 2,3-dihydroxybenzoylserine [periplasm]
   Genes: (fig_6666666_879901_peg_173 and fig_6666666_879901_peg_174) or (fig_6666666_879901_peg_174 and fig_6666666_879901_peg_2421) or (fig_6666666_879901_peg_1464 and fig_6666666_879901_peg_173 and fig_6666666_879901_peg_174) or (fig_6666666_879901_peg_173 and fig_6666666_879901_peg_174 and fig_6666666_879901_peg_2025) or (fig_6666666_879901_peg_174 and fig_6666666_879901_peg_2025 and fig_6666666_879901_peg_2421)

16. Fe(III)hydroxamine transport via ton system (extracellular) (FE3HOXtonex)
   Fe(III)hydroxamate [extracellular space] + H+ [periplasm] → H+ [cytosol] + Fe(III)hydroxamate [periplasm]
   Genes: (fig_6666666_879901_peg_173 and fig_6666666_879901_peg_174) or (fig_6666666_879901_peg_1464 and fig_6666666_879901_peg_174 and fig_6666666_879901_peg_2421) or (fig_6666666_879901_peg_173 and fig_6666666_879901_peg_174 and fig_6666666_879901_peg_2052) or (fig_6666666_879901_peg_174 and fig_6666666_879901_peg_2052 and fig_6666666_879901_peg_2421)

17. Ferrichrome transport via ton system (extracellular) (FECRMtonex)
   Ferrichrome [extracellular space] + H+ [periplasm] → H+ [cytosol] + Ferrichrome [periplasm]
   Genes: (fig_6666666_879901_peg_173 and fig_6666666_879901_peg_174) or (fig_6666666_879901_peg_1464 and fig_6666666_879901_peg_174 and fig_6666666_879901_peg_2421) or (fig_6666666_879901_peg_173 and fig_6666666_879901_peg_174 and fig_6666666_879901_peg_2052) or (fig_6666666_879901_peg_174 and fig_6666666_879901_peg_2052 and fig_6666666_879901_peg_2421)

18. Fe-enterobactin transport via ton system (extracellular) (FEENTERtonex)
   Fe-enterobactin [extracellular space] + H+ [periplasm] → H+ [cytosol] + Fe-enterobactin [periplasm]
   Genes: (fig_6666666_879901_peg_173 and fig_6666666_879901_peg_174) or (fig_6666666_879901_peg_174 and fig_6666666_879901_peg_2421)

19. Ferroxamine transport via ton system (extracellular) (FEOXAMtonex)
   Ferroxamine [extracellular space] + H+ [periplasm] → H+ [cytosol] + Ferroxamine [periplasm]
   Genes: (fig_6666666_879901_peg_173 and fig_6666666_879901_peg_174) or (fig_6666666_879901_peg_1464 and fig_6666666_879901_peg_174 and fig_6666666_879901_peg_2421) or (fig_6666666_879901_peg_173 and fig_6666666_879901_peg_174 and fig_6666666_879901_peg_2052) or (fig_6666666_879901_peg_174 and fig_6666666_879901_peg_2052 and fig_6666666_879901_peg_2421)

20. Ferulate transport via diffusion  extracellular to periplasm (FERtex)
   Ferulate [extracellular space] ⇌ Ferulate [periplasm]

21. Fusidic acid transport via TolC system (FUSAtpp)
   Fusidic acid [periplasm] + H+ [periplasm] → H+ [cytosol] + Fusidic acid [extracellular space]
   Genes: (fig_6666666_879901_peg_3439 and fig_6666666_879901_peg_3440) or (fig_6666666_879901_peg_3439 and fig_6666666_879901_peg_3441) or (fig_6666666_879901_peg_3439 and fig_6666666_879901_peg_3440 and fig_6666666_879901_peg_3441)

22. Guanine transport via diffusion (extracellular to periplasm) (GUAtex)
   Guanine [extracellular space] ⇌ Guanine [periplasm]
   Genes: fig_6666666_879901_peg_308

23. Hexadecanoate transport via facilitated irreversible diffusion (extracellular to periplasm) (HDCAtexi)
   Hexadecanoate (n-C16:0) [extracellular space] → Hexadecanoate (n-C16:0) [periplasm]
   Genes: fig_6666666_879901_peg_2263

24. Hexadecenoate transport via facilitated irreversible diffusion (extracellular to periplasm) (HDCEAtexi)
   Hexadecenoate (n-C16:1) [extracellular space] → Hexadecenoate (n-C16:1) [periplasm]
   Genes: fig_6666666_879901_peg_2263

25. 4-hydroxyphenylacetate transport via diffusion (extracellular to periplasm) (HPAtex)
   4-Hydroxyphenylacetate [extracellular space] ⇌ 4-Hydroxyphenylacetate [periplasm]
   Genes: fig_6666666_879901_peg_1602 or fig_6666666_879901_peg_2962

26. Maltohexaose transport via diffusion (extracellular to periplasm) irreversible (MALTHXtexi)
   Maltohexaose [extracellular space] → Maltohexaose [periplasm]
   Genes: fig_6666666_879901_peg_2645 or fig_6666666_879901_peg_857

27. MaltopentaoseMaltotriose transport via diffusion (extracellular to periplasm) irreversible (MALTPTtexi)
   Maltopentaose [extracellular space] → Maltopentaose [periplasm]
   Genes: fig_6666666_879901_peg_2645 or fig_6666666_879901_peg_857

28. MaltoseMaltotriose transport via diffusion (extracellular to periplasm) irreversible (MALTtexi)
   Maltose [extracellular space] → Maltose [periplasm]
   Genes: fig_6666666_879901_peg_2645 or fig_6666666_879901_peg_857

29. Maltotriose transport via diffusion (extracellular to periplasm) irreversible (MALTTRtexi)
   Maltotriose [extracellular space] → Maltotriose [periplasm]
   Genes: fig_6666666_879901_peg_2645 or fig_6666666_879901_peg_857

30. MaltotetraoseMaltotriose transport via diffusion (extracellular to periplasm) irreversible (MALTTTRtexi)
   Maltotetraose [extracellular space] → Maltotetraose [periplasm]
   Genes: fig_6666666_879901_peg_2645 or fig_6666666_879901_peg_857

31. Minocycline transport via TolC system (MINCYCtpp)
   H+ [periplasm] + Minocycline [periplasm] → H+ [cytosol] + Minocycline [extracellular space]
   Genes: (fig_6666666_879901_peg_3439 and fig_6666666_879901_peg_3440) or (fig_6666666_879901_peg_3439 and fig_6666666_879901_peg_3441) or (fig_6666666_879901_peg_3439 and fig_6666666_879901_peg_3440 and fig_6666666_879901_peg_3441)

32. Octadecanoate transport via facilitated irreversible diffusion (extracellular to periplasm) (OCDCAtexi)
   Octadecanoate (n-C18:0) [extracellular space] → Octadecanoate (n-C18:0) [periplasm]
   Genes: fig_6666666_879901_peg_2263

33. Octadecenoate (n-C18:1) transport via facilitated irreversible diffusion (extracellular to periplasm) (OCDCEAtexi)
   Octadecenoate (n-C18:1) [extracellular space] → Octadecenoate (n-C18:1) [periplasm]
   Genes: fig_6666666_879901_peg_2263

34. Oxalate:Formate antiporter (extracellular to periplasm) (OXFOtex)
   Oxalate [extracellular space] ⇌ Oxalate [periplasm]
   Genes: fig_6666666_879901_peg_308

35. Protoheme transport irreversible out via diffusion (periplasm to extracellular) (PHEMEtiex)
   Protoheme [periplasm] → Protoheme [extracellular space]

36. Salmochelin S4 Fe III transport via ton system extracellular (SALCHS4FEtonex)
   H+ [periplasm] + Salmochelin-S4-Fe-III [extracellular space] → H+ [cytosol] + Salmochelin-S4-Fe-III [periplasm]
   Genes: fig_6666666_879901_peg_3775 or (fig_6666666_879901_peg_173 and fig_6666666_879901_peg_174) or (fig_6666666_879901_peg_174 and fig_6666666_879901_peg_2421) or (fig_6666666_879901_peg_173 and fig_6666666_879901_peg_174 and fig_6666666_879901_peg_2025) or (fig_6666666_879901_peg_174 and fig_6666666_879901_peg_2025 and fig_6666666_879901_peg_2421) or (fig_6666666_879901_peg_174 and fig_6666666_879901_peg_2042 and fig_6666666_879901_peg_2421)

37. T4HCINNM transport via diffusion  extracellular to periplasm (T4HCINNMtex)
   Trans 4 Hydroxycinnamate [extracellular space] ⇌ Trans 4 Hydroxycinnamate [periplasm]

38. Toluene  outer membrane porin transport (TOLtex)
   Toluene [extracellular space] ⇌ Toluene [periplasm]
   Genes: fig_6666666_879901_peg_308

39. Tetradecanoate transport via facilitated irreversible diffusion (extracellular to periplasm) (TTDCAtexi)
   Tetradecanoate (n-C14:0) [extracellular space] → Tetradecanoate (n-C14:0) [periplasm]
   Genes: fig_6666666_879901_peg_2263

40. Tetradecenoate transport via facilitated irreversible diffusion (extracellular to periplasm) (TTDCEAtexi)
   Tetradecenoate (n-C14:1) [extracellular space] → Tetradecenoate (n-C14:1) [periplasm]
   Genes: fig_6666666_879901_peg_2263

41. Tetracycline transport via TolC system (TTRCYCtpp)
   H+ [periplasm] + Tetracycline [periplasm] → H+ [cytosol] + Tetracycline [extracellular space]
   Genes: (fig_6666666_879901_peg_3439 and fig_6666666_879901_peg_3440) or (fig_6666666_879901_peg_3439 and fig_6666666_879901_peg_3441) or (fig_6666666_879901_peg_3439 and fig_6666666_879901_peg_3440 and fig_6666666_879901_peg_3441)

42. Novobiocin transport via diffusion (extracellular to periplasm) (NOVBCNtex)
   Novobiocin [extracellular space] ⇌ Novobiocin [periplasm]
   Genes: none (spontaneous)

43. Novobiocin transport via TolC system (NOVBCNtpp)
   H+ [periplasm] + Novobiocin [periplasm] → H+ [cytosol] + Novobiocin [extracellular space]
   Genes: (fig_6666666_879901_peg_3439 and fig_6666666_879901_peg_3440) or (fig_6666666_879901_peg_3439 and fig_6666666_879901_peg_3441) or (fig_6666666_879901_peg_3439 and fig_6666666_879901_peg_3440 and fig_6666666_879901_peg_3441)

44. Rifampin transport via diffusion (extracellular to periplasm) (RFAMPtex)
   Rifampin [extracellular space] ⇌ Rifampin [periplasm]
   Genes: none (spontaneous)

45. Rifampin transport via TolC system (RFAMPtpp)
   H+ [periplasm] + Rifampin [periplasm] → H+ [cytosol] + Rifampin [extracellular space]
   Genes: (fig_6666666_879901_peg_3439 and fig_6666666_879901_peg_3440) or (fig_6666666_879901_peg_3439 and fig_6666666_879901_peg_3441) or (fig_6666666_879901_peg_3439 and fig_6666666_879901_peg_3440 and fig_6666666_879901_peg_3441)

Genes: fig_6666666_879901_peg_2645, fig_6666666_879901_peg_857, fig_6666666_879901_peg_308, fig_6666666_879901_peg_2445, fig_6666666_879901_peg_3439, fig_6666666_879901_peg_3440, fig_6666666_879901_peg_3441, fig_6666666_879901_peg_2263, fig_6666666_879901_peg_174, fig_6666666_879901_peg_2421, fig_6666666_879901_peg_173, fig_6666666_879901_peg_3763, fig_6666666_879901_peg_1464, fig_6666666_879901_peg_2025, fig_6666666_879901_peg_2052, fig_6666666_879901_peg_1602, fig_6666666_879901_peg_2962, fig_6666666_879901_peg_3775, fig_6666666_879901_peg_2042